Valine, leucine and isoleucine degradation in an organism or community that the file does not name
Subsystem of iCbu641_GSM_model_Clostridium_sp_IBUN_13A (danielpgp1012/Systems-Biology), a genome-scale metabolic model of an organism or community that the file does not name. It holds 13 reactions and 12 genes.
The model file names no subsystems; reactions are grouped by the subsystem or pathway that their identifiers have in BiGG, VMH, KEGG or MetaCyc, so a group may be only a fragment of its pathway.

reaction | equation | compartment | EC | gene rule | PMID
R01090: L-Leucine:2-oxoglutarate aminotransferase | L-Leucine + 2-Oxoglutarate <-> L-Glutamate + 4-Methyl-2-oxopentanoate | cytoplasm | - | CBU4710 or CBU4749 | -
R01214: L-Valine:2-oxoglutarate aminotransferase | L-Valine + 2-Oxoglutarate <-> L-Glutamate + 3-Methyl-2-oxobutanoic acid | cytoplasm | - | CBU4710 or CBU4749 | -
R02199: L-Isoleucine:2-oxoglutarate aminotransferase | L-Isoleucine + 2-Oxoglutarate <-> L-Glutamate + (S)-3-Methyl-2-oxopentanoic acid | cytoplasm | - | CBU4710 or CBU4749 | -
R04188: L-3-Amino-isobutanoate:2-oxoglutarate aminotransferase | 2-Oxoglutarate + L-3-Amino-isobutanoate <-> L-Glutamate + (S)-Methylmalonate semialdehyde | cytoplasm | - | CBU2787 or CBU1494 | -
R05066: 3-Hydroxy-2-methylpropanoate:NAD+ oxidoreductase | NAD+ + (S)-3-Hydroxyisobutyrate <-> H+ + NADH + (S)-Methylmalonate semialdehyde | cytoplasm | - | CBU4238 or CBU4474 or CBU5025 | -
R02661: 2-Methylpropanoyl-CoA:(acceptor) 2,3-oxidoreductase | FADH2 + 2-Methylprop-2-enoyl-CoA -> FAD + 2-Methylpropanoyl-CoA | cytoplasm | - | CBU4483 | -
R03172: (S)-2-methylbutanoyl-CoA:acceptor 2,3-oxidoreductase | FAD + (S)-2-Methylbutanoyl-CoA -> FADH2 + 2-Methylbut-2-enoyl-CoA | cytoplasm | - | CBU4483 | -
R04204: (2S,3S)-3-Hydroxy-2-methylbutanoyl-CoA hydro-liase | H2O + 2-Methylbut-2-enoyl-CoA -> (2S,3S)-3-Hydroxy-2-methylbutanoyl-CoA | cytoplasm | - | CBU4238 or CBU4474 or CBU5025 | -
R04203: (2S,3S)-3-hydroxy-2-methylbutanoyl-CoA:NAD+ oxidoreductase | NAD+ + (2S,3S)-3-Hydroxy-2-methylbutanoyl-CoA <-> H+ + NADH + 2-Methylacetoacetyl-CoA | cytoplasm | - | CBU4238 or CBU4474 or CBU5025 | -
R00927: Propanoyl-CoA:acetyl-CoA C-acyltransferase | CoA + 2-Methylacetoacetyl-CoA -> Acetyl-CoA + Propanoyl-CoA | cytoplasm | - | CBU1408 or CBU1436 | -
R01859: Propanoyl-CoA:carbon-dioxide ligase (ADP-forming) | ATP + HCO3- + Propanoyl-CoA -> ADP + H+ + Orthophosphate + (S)-Methylmalonyl-CoA | cytoplasm | - | CBU1208 or CBU1278 | -
R04137: 3-Hydroxyisopentyl-CoA hydro-lyase | 3-Hydroxyisovaleryl-CoA <-> H2O + 3-Methylcrotonyl-CoA | cytoplasm | - | CBU4238 or CBU4474 or CBU5025 | -
R04224: (S)-3-Hydroxyisobutyryl-CoA hydro-lyase | H2O + 2-Methylprop-2-enoyl-CoA -> (S)-3-Hydroxyisobutyryl-CoA | cytoplasm | - | CBU4238 or CBU4474 or CBU5025 | -